Phenylobacterium-zucineum (paromita98/RECONSTRUCTION-OF-GENOME-SCALE-METABOLIC-MODEL): GDP-glucose biosynthesis
Organism: Phenylobacterium zucineum
8 reactions and 1 gene.

- D-Glucose + ATP => H+ + ADP + D-glucose-6-phosphate in the cytosol. ATP:D-glucose 6-phosphotransferase (EC 2.7.1.1, 2.7.1.2), encoded by NC_011144_1_3685032_3684079.
- Glucose-1-phosphate <=> D-glucose-6-phosphate in the cytosol. alpha-D-Glucose 1-phosphate 1,6-phosphomutase (EC 5.4.2.2, 2.7.5.1), no gene assigned.
- Ribose 1-phosphate <=> ribose-5-phosphate in the cytosol. D-Ribose 1,5-phosphomutase (EC 5.4.2.2, 2.7.5.1), no gene assigned.
- beta-D-Glucose + ATP => H+ + ADP + beta-D-Glucose 6-phosphate in the cytosol. ATP:beta-D-glucose 6-phosphotransferase (EC 2.7.1.1, 2.7.1.2), encoded by NC_011144_1_3685032_3684079.
- Glucose-1-phosphate <=> beta-D-Glucose 6-phosphate in the cytosol. alpha-D-glucose 1,6-phosphomutase (EC 5.4.2.2, 2.7.5.1), no gene assigned.
- alpha-D-Hexose 1-phosphate <=> alpha-D-Hexose 6-phosphate in the cytosol. alpha-D-Hexose 1-phosphate 1,6-phosphomutase (EC 5.4.2.2, 2.7.5.1), no gene assigned.
- Ribose 1-phosphate <=> alpha-D-Ribose 5-phosphate in the cytosol. D-Ribose 1,5-phosphomutase (EC 5.4.2.2, 2.7.5.1), no gene assigned.
- ATP + ALPHA-D-GLUCOSE => H+ + ADP + 6-O-phosphonato-alpha-D-glucopyranose in the cytosol. ATP:alpha-D-glucose 6-phosphotransferase (EC 2.7.1.1, 2.7.1.2), encoded by NC_011144_1_3685032_3684079.